filtered-Reactions.tbl (DriesClose/Validation-PaRMMoSaHN): Rubisco shunt
Organism: an organism or community that the file does not name
23 reactions and 8 genes.

- 2-Phospho-D-glycerate <=> H2O + Phosphoenolpyruvate in the cytosol. 2-phospho-D-glycerate hydro-lyase (phosphoenolpyruvate-forming) (EC 4.2.1.11), encoded by KDHFCO_01500 or KDHFCO_01505 or KDHFCO_03280.
- H+ + ADP + Phosphoenolpyruvate => Pyruvate + ATP in the cytosol. ATP:pyruvate 2-O-phosphotransferase (EC 2.7.1.40), encoded by KDHFCO_05865.
- H+ + Phosphoenolpyruvate + GDP => Pyruvate + GTP in the cytosol. GTP:pyruvate 2-O-phosphotransferase (EC 2.7.1.40), encoded by KDHFCO_05865.
- H+ + Phosphoenolpyruvate + CDP => Pyruvate + CTP in the cytosol. CTP:pyruvate 2-O-phosphotransferase (EC 2.7.1.40), encoded by KDHFCO_05865.
- H+ + UDP + Phosphoenolpyruvate => Pyruvate + UTP in the cytosol. UTP:pyruvate 2-O-phosphotransferase (EC 2.7.1.40), encoded by KDHFCO_05865.
- H+ + Phosphoenolpyruvate + IDP => Pyruvate + ITP in the cytosol. ITP:pyruvate 2-O-phosphotransferase (EC 2.7.1.40), encoded by KDHFCO_05865.
- H+ + Phosphoenolpyruvate + dADP => Pyruvate + dATP in the cytosol. dATP:pyruvate 2-O-phosphotransferase (EC 2.7.1.40), encoded by KDHFCO_05865.
- H+ + Phosphoenolpyruvate + dGDP => Pyruvate + dGTP in the cytosol. dGTP:pyruvate 2-O-phosphotransferase (EC 2.7.1.40), encoded by KDHFCO_05865.
- H+ + Phosphoenolpyruvate + NDP => Pyruvate + NTP in the cytosol. NTP:pyruvate O2-phosphotransferase (EC 2.7.1.40), encoded by KDHFCO_05865.
- 3-Phospho-D-erythronate <=> H2O + Phosphoenol-4-deoxy-3-tetrulosonate in the cytosol. 3-Phospho-D-erythronate hydro-lyase (EC 4.2.1.11), encoded by KDHFCO_01500 or KDHFCO_01505 or KDHFCO_03280.
- L-ribulose-5-phosphate <=> L-Xylulose 5-phosphate in the cytosol. Ribulose Phosphate 3 Epimerase (EC 5.1.3.1), encoded by KDHFCO_05000 or KDHFCO_11400.
- ribose-5-phosphate <=> D-Ribulose5-phosphate in the cytosol. D-ribose-5-phosphate aldose-ketose-isomerase (EC 5.3.1.6), encoded by KDHFCO_13065.
- D-Ribulose5-phosphate <=> D-Xylulose5-phosphate in the cytosol. D-Ribulose-5-phosphate 3-epimerase (EC 5.1.3.1), encoded by KDHFCO_05000 or KDHFCO_11400.
- D-fructose-6-phosphate + Glyceraldehyde3-phosphate <=> D-Xylulose5-phosphate + D-Erythrose4-phosphate in the cytosol. D-Fructose 6-phosphate:D-glyceraldehyde-3-phosphate glycolaldehyde transferase (EC 2.2.1.1), encoded by KDHFCO_04545.
- Glyceraldehyde3-phosphate + Sedoheptulose7-phosphate <=> ribose-5-phosphate + D-Xylulose5-phosphate in the cytosol. Sedoheptulose-7-phosphate:D-glyceraldehyde-3-phosphate glycolaldehyde transferase (EC 2.2.1.1), encoded by KDHFCO_04545.
- ribose-5-phosphate + Aminofructose 6-phosphate <=> Sedoheptulose7-phosphate + Iminoerythrose 4-phosphate in the cytosol. sedoheptulose-7-phosphate:D-glyceraldehyde-3-phosphate glycolaldehydetransferase (EC 2.2.1.1), encoded by KDHFCO_04545.
- TPP + Sedoheptulose7-phosphate <=> ribose-5-phosphate + 2-(1,2-Dihydroxyethyl)-TPP in the cytosol. D-Sedoheptulose-7-phosphate:thiamin diphosphate glycolaldehydetransferase (EC 2.2.1.1), encoded by KDHFCO_04545.
- TPP + D-Xylulose5-phosphate <=> Glyceraldehyde3-phosphate + 2-(1,2-Dihydroxyethyl)-TPP in the cytosol. D-xylulose-5-phosphate:thiamin diphosphate glycolaldehydetransferase (EC 2.2.1.1), encoded by KDHFCO_04545.
- Glyceraldehyde3-phosphate + Sedoheptulose7-phosphate <=> D-Xylulose5-phosphate + alpha-D-Ribose 5-phosphate in the cytosol. Sedoheptulose-7-phosphate:D-glyceraldehyde-3-phosphate glycolaldehyde transferase (EC 2.2.1.1), encoded by KDHFCO_04545.
- Glyceraldehyde3-phosphate + 6-O-phosphonato-beta-D-fructofuranose <=> D-Xylulose5-phosphate + D-Erythrose4-phosphate in the cytosol. beta-D-Fructose 6-phosphate:D-glyceraldehyde-3-phosphate glycolaldehyde transferase (EC 2.2.1.1), encoded by KDHFCO_04545.
- alpha-D-Ribose 5-phosphate <=> D-Ribulose5-phosphate in the cytosol. D-ribose-5-phosphate aldose-ketose-isomerase (EC 5.3.1.6), encoded by KDHFCO_13065.
- Aminofructose 6-phosphate + alpha-D-Ribose 5-phosphate <=> Sedoheptulose7-phosphate + Iminoerythrose 4-phosphate in the cytosol. sedoheptulose-7-phosphate:D-glyceraldehyde-3-phosphate glycolaldehydetransferase (EC 2.2.1.1), encoded by KDHFCO_04545.
- TPP + Sedoheptulose7-phosphate <=> 2-(1,2-Dihydroxyethyl)-TPP + alpha-D-Ribose 5-phosphate in the cytosol. D-Sedoheptulose-7-phosphate:thiamin diphosphate glycolaldehydetransferase (EC 2.2.1.1), encoded by KDHFCO_04545.